FNEF8-bin_29_2_model_KBase_model (celawson87/reverseEcology): Histidine metabolism
Organism: an organism or community that the file does not name
17 reactions and 29 genes.
The model file names no subsystems; reactions are grouped by the subsystem or pathway that their identifiers have in BiGG, VMH, KEGG or MetaCyc, so a group may be only a fragment of its pathway.

1. 5-Amino-2-oxopentanoate:2-oxoglutarate aminotransferase, EC 2.6.1.9
   2-Oxoglutarate + L-histidinol-phosphate <-> L-Glutamate + imidazole acetol-phosphate  (cytosol_0)
   Genes: (FNEF8-bin_29_2.genome.CDS.3650) and (FNEF8-bin_29_2.genome.CDS.3025)

2. N-Formimino-L-glutamate formiminohydrolase, EC 3.5.3.8
   L-Glutamate + Formamide -> H2O + N-Formimino-L-glutamate  (cytosol_0)
   Genes: ((FNEF8-bin_29_2.genome.CDS.4610)) or ((FNEF8-bin_29_2.genome.CDS.2709))

3. 5-Formiminotetrahydrofolate:L-glutamate N-formiminotransferase, EC 2.1.2.5
   L-Glutamate + 5-Formiminotetrahydrofolate <-> Tetrahydrofolate + N-Formimino-L-glutamate  (cytosol_0)
   Genes: FNEF8-bin_29_2.genome.CDS.4198

4. 1 5 phospho D ribosyl ATP diphosphate phospho alpha D ribosyl transferase, EC 2.4.2.17
   ATP + PRPP -> PPi + H+ + Phosphoribosyl-ATP  (cytosol_0)
   Genes: FNEF8-bin_29_2.genome.CDS.4192

5. Phosphoribosyl-ATP pyrophosphohydrolase, EC 3.6.1.31
   H2O + Phosphoribosyl-ATP -> PPi + 2 H+ + Phosphoribosyl-AMP  (cytosol_0)
   Genes: (FNEF8-bin_29_2.genome.CDS.4193) and (FNEF8-bin_29_2.genome.CDS.4190)

6. 1-(5-phospho-D-ribosyl)-AMP 1,6-hydrolase, EC 3.5.4.19
   H2O + Phosphoribosyl-AMP <-> phosphoribosylformiminoaicar-phosphate  (cytosol_0)
   Genes: ((FNEF8-bin_29_2.genome.CDS.4190) and (FNEF8-bin_29_2.genome.CDS.4193)) or ((FNEF8-bin_29_2.genome.CDS.3911))

7. N 5 Phospho D ribosylformimino 5 amino 1 5 phospho D ribosyl 4 imidazolecarboxamide ketol isomerase, EC 5.3.1.16
   H+ + phosphoribosylformiminoaicar-phosphate <-> phosphoribulosylformimino-AICAR-phosphate  (cytosol_0)
   Genes: FNEF8-bin_29_2.genome.CDS.3647

8. Imidazole-glycerol-3-phosphate synthase, EC 2.4.2.-, 4.1.3.-, 4.3.2.10
   L-Glutamine + phosphoribulosylformimino-AICAR-phosphate -> L-Glutamate + 2 H+ + D-erythro-imidazol-glycerol-phosphate + AICAR  (cytosol_0)
   Genes: (FNEF8-bin_29_2.genome.CDS.3648) and (FNEF8-bin_29_2.genome.CDS.4191)

9. D-erythro-1-(Imidazol-4-yl)glycerol 3-phosphate hydro-lyase, EC 4.2.1.19
   D-erythro-imidazol-glycerol-phosphate -> H2O + imidazole acetol-phosphate  (cytosol_0)
   Genes: ((FNEF8-bin_29_2.genome.CDS.3649)) or ((FNEF8-bin_29_2.genome.CDS.3355))

10. L-Histidinol-phosphate phosphohydrolase, EC 3.1.3.15
   H2O + L-histidinol-phosphate -> Phosphate + L-Histidinol  (cytosol_0)
   Genes: FNEF8-bin_29_2.genome.CDS.4535

11. L-Histidinol:NAD+ oxidoreductase, EC 1.1.1.23
   NAD + L-Histidinol <-> NADH + H+ + L-Histidinal  (cytosol_0)
   Genes: ((FNEF8-bin_29_2.genome.CDS.4347)) or ((FNEF8-bin_29_2.genome.CDS.4347))

12. L-Histidinal:NAD+ oxidoreductase, EC 1.1.1.23
   H2O + NAD + L-Histidinal -> NADH + 2 H+ + L-Histidine  (cytosol_0)
   Genes: ((FNEF8-bin_29_2.genome.CDS.4347)) or ((FNEF8-bin_29_2.genome.CDS.4347))

13. L histidine ammonia lyase urocanate forming, EC 4.3.1.3
   L-Histidine -> NH3 + Urocanate  (cytosol_0)
   Genes: FNEF8-bin_29_2.genome.CDS.4612

14. 4,5-Dihydro-4-oxo-5-imidazolepropanoate hydro-lyase, EC 4.2.1.49
   H+ + 4-Imidazolone-5-propanoate <-> H2O + Urocanate  (cytosol_0)
   Genes: FNEF8-bin_29_2.genome.CDS.4611

15. 4-imidazolone-5-propanoate amidohydrolase, EC 3.5.2.7
   H2O + H+ + 4-Imidazolone-5-propanoate -> N-Formimino-L-glutamate  (cytosol_0)
   Genes: ((FNEF8-bin_29_2.genome.CDS.4609)) or ((FNEF8-bin_29_2.genome.CDS.4506))

16. N-Formyl-L-aspartate amidohydrolase, EC 3.5.1.15, 3.5.1.8
   H2O + N-Formyl-L-aspartate <-> L-Aspartate + Formate  (cytosol_0)
   Genes: FNEF8-bin_29_2.genome.CDS.3867

17. Imidazole acetaldehyde:NAD+ oxidoreductase, EC 1.2.1.3
   H2O + NAD + Imidazole acetaldehyde -> NADH + 2 H+ + 4-Imidazoleacetate  (cytosol_0)
   Genes: FNEF8-bin_29_2.genome.CDS.4148 or FNEF8-bin_29_2.genome.CDS.4423 or FNEF8-bin_29_2.genome.CDS.4380 or FNEF8-bin_29_2.genome.CDS.4118 or FNEF8-bin_29_2.genome.CDS.4113 or FNEF8-bin_29_2.genome.CDS.4106 or FNEF8-bin_29_2.genome.CDS.4422 or FNEF8-bin_29_2.genome.CDS.3452

Genes: FNEF8-bin_29_2.genome.CDS.3650, FNEF8-bin_29_2.genome.CDS.3025, FNEF8-bin_29_2.genome.CDS.4612, FNEF8-bin_29_2.genome.CDS.4192, FNEF8-bin_29_2.genome.CDS.4535, FNEF8-bin_29_2.genome.CDS.4347, FNEF8-bin_29_2.genome.CDS.4190, FNEF8-bin_29_2.genome.CDS.4193, FNEF8-bin_29_2.genome.CDS.3911, FNEF8-bin_29_2.genome.CDS.3647, FNEF8-bin_29_2.genome.CDS.4609, FNEF8-bin_29_2.genome.CDS.4506, FNEF8-bin_29_2.genome.CDS.3867, FNEF8-bin_29_2.genome.CDS.3648, FNEF8-bin_29_2.genome.CDS.4191, FNEF8-bin_29_2.genome.CDS.4148, FNEF8-bin_29_2.genome.CDS.4423, FNEF8-bin_29_2.genome.CDS.4380, FNEF8-bin_29_2.genome.CDS.4118, FNEF8-bin_29_2.genome.CDS.4113, FNEF8-bin_29_2.genome.CDS.4106, FNEF8-bin_29_2.genome.CDS.4422, FNEF8-bin_29_2.genome.CDS.3452, FNEF8-bin_29_2.genome.CDS.4610, FNEF8-bin_29_2.genome.CDS.2709, FNEF8-bin_29_2.genome.CDS.4611, FNEF8-bin_29_2.genome.CDS.3649, FNEF8-bin_29_2.genome.CDS.3355, FNEF8-bin_29_2.genome.CDS.4198